# C5-Branched dibasic acid metabolism - Novosphingobium sp. BL-52-GroH
KEGG pathway novb00660
Organism: Novosphingobium sp. BL-52-GroH (Prokaryotes > Bacteria > Alphaproteobacteria > Novosphingobium)
The steps and any description are KEGG's general ones. This genome's genes are matched to them by orthology.
Only part of this genome's gene assignments is listed here.
Class: Metabolism > Carbohydrate metabolism

Reactions:
- (R)-2-Methylmalate <=> 2-Methylmaleate. (R)-2-Methylmalate <=> 2-Methylmaleate + H2O (R03896, EC 4.2.1.35). Catalysed by 3-isopropylmalate/(R)-2-methylmalate dehydratase small subunit: leuD (ACFFDA_18865), leuD (ACFFDA_24880), leuD (ACFFDA_28285).
- 2-Methylmaleate <=> D-erythro-3-Methylmalate. 2-Methylmaleate + H2O <=> D-erythro-3-Methylmalate (R03898, EC 4.2.1.35). Catalysed by 3-isopropylmalate/(R)-2-methylmalate dehydratase small subunit: leuD.
- D-erythro-3-Methylmalate <=> 2-Oxobutanoate. 2-Oxobutanoate + CO2 + NADH + H+ <=> D-erythro-3-Methylmalate + NAD+ (R00994, EC 1.1.1.85). Catalysed by 3-isopropylmalate dehydrogenase: leuB (ACFFDA_28885).
- Pyruvate => (S)-2-Acetolactate. (S)-2-Acetolactate + CO2 <=> 2 Pyruvate (R00226, EC 2.2.1.6). Catalysed by acetolactate synthase I/II/III large subunit: ilvB (ACFFDA_13380); acetolactate synthase I/III small subunit: ilvN (ACFFDA_13375).
- Itaconate <=> Itaconyl-CoA. ATP + Itaconate + CoA <=> ADP + Orthophosphate + Itaconyl-CoA (R02404, EC 6.2.1.5). Catalysed by succinyl-CoA synthetase alpha subunit: sucD (ACFFDA_05530), sucD (ACFFDA_18470); succinyl-CoA synthetase beta subunit: sucC (ACFFDA_05525), sucC (ACFFDA_22165).
- Itaconyl-CoA <=> Itaconate. Succinyl-CoA + Itaconate <=> Succinate + Itaconyl-CoA (R02407, EC 2.8.3.-). Catalysed by itaconate CoA-transferase: ACFFDA_25025.
- (S)-2-Methylmalate <=> (3S)-Citramalyl-CoA. Succinyl-CoA + (S)-2-Methylmalate <=> Succinate + (3S)-Citramalyl-CoA (R03154, EC 2.8.3.22). Catalysed by itaconate CoA-transferase: ACFFDA_25025.
